Lactobacillus plantarum strain FlyG8.1.1 (Tjmoutinho/Lactobacillus): Phenylalanine metabolism
Organism: Lactiplantibacillus plantarum
3 reactions and 4 genes.
The model file names no subsystems; reactions are grouped by the subsystem or pathway that their identifiers have in BiGG, VMH, KEGG or MetaCyc, so a group may be only a fragment of its pathway.

1. 2-phenylacetamide amidohydrolase, EC 3.5.1.4
   H2O + H+ + 2-Phenylacetamide <=> NH3 + PACT  (cytosol)
   Genes: 1590_._604_._peg_._1698

2. acetaldehyde:NAD+ oxidoreductase (CoA-acetylating), EC 1.2.1.10
   NAD + CoA + Acetaldehyde <=> NADH + Acetyl-CoA + H+  (cytosol)
   Genes: 1590_._604_._peg_._1614 or 1590_._604_._peg_._2963

3. L-Phenylalanine:2-oxoglutarate aminotransferase, EC 2.6.1.1, 2.6.1.5, 2.6.1.57
   2-Oxoglutarate + L-Phenylalanine <=> L-Glutamate + Phenylpyruvate  (cytosol)
   Genes: 1590_._604_._peg_._2095

Genes: 1590_._604_._peg_._1698, 1590_._604_._peg_._1614, 1590_._604_._peg_._2963, 1590_._604_._peg_._2095